Desulfovibrio_3 (cgj-tang/MAMBO_MCMC_run): Phenylalanine metabolism
Organism: Nitratidesulfovibrio vulgaris RCH1
5 reactions and 6 genes.
The model file names no subsystems; reactions are grouped by the subsystem or pathway that their identifiers have in BiGG, VMH, KEGG or MetaCyc, so a group may be only a fragment of its pathway.

reaction | equation | compartment | EC | gene rule | PMID
acetaldehyde:NAD+ oxidoreductase (CoA-acetylating) | NAD + CoA + Acetaldehyde <=> NADH + Acetyl-CoA + H+ | cytosol_0 | 1.2.1.10 | (fig|573059.4.peg.2344) or (fig|573059.4.peg.2334) | -
2 Hydroxy 6 oxonona 2 4 diene 1 9 dioate succinylhydrolase | H2O + 2-Hydroxy-6-oxonona-2,4-diene-1,9-dioate => Succinate + H+ + Oxopent-4-enoate | cytosol_0 | 3.7.1.-, 3.7.1.14 | fig|573059.4.peg.3102 | -
L phenylalanine carboxy lyase phenylethylamine forming | L-Phenylalanine + H+ => CO2 + Phenethylamine | cytosol_0 | 4.1.1.28, 4.1.1.53 | fig|573059.4.peg.862 | -
2-hydroxy-6-ketononotrienedioate hydrolase | H2O + 2-Hydroxy-6-ketononatrienedioate => H+ + Fumarate + Oxopent-4-enoate | cytosol_0 | 3.7.1.-, 3.7.1.14 | fig|573059.4.peg.3102 | -
L-Phenylalanine:2-oxoglutarate aminotransferase | 2-Oxoglutarate + L-Phenylalanine <=> L-Glutamate + Phenylpyruvate | cytosol_0 | 2.6.1.1, 2.6.1.5, 2.6.1.57 | (fig|573059.4.peg.835) or ((fig|573059.4.peg.1026) and (fig|573059.4.peg.1026)) | -

Genes: fig|573059.4.peg.2344, fig|573059.4.peg.2334, fig|573059.4.peg.3102, fig|573059.4.peg.862, fig|573059.4.peg.835, fig|573059.4.peg.1026